# Cardiolipin Biosynthesis CL(a-13:0/a-15:0/i-20:0/18:2(9Z,11Z)) (SMP0044217, PW045121)

Organism: Homo sapiens
Category: Disease

## Reactions and transport
1. NADH + Dihydroxyacetone phosphate + Hydrogen Ion => NAD + Glycerol 3-phosphate; catalyst: Glycerol-3-phosphate dehydrogenase [NAD(+)], cytoplasmic (GPD1)
2. Anteisotridecanoyl-CoA + Glycerol 3-phosphate => Coenzyme A + LPA(a-13:0/0:0); catalyst: Glycerol-3-phosphate acyltransferase 1, mitochondrial (GPAM)
3. Anteisopentadecanoyl-CoA + LPA(a-13:0/0:0) => Coenzyme A + PA(a-13:0/a-15:0); catalyst: 1-acyl-sn-glycerol-3-phosphate acyltransferase epsilon (AGPAT5)
4. Cytidine triphosphate + PA(a-13:0/a-15:0) => CDP-DG(a-13:0/a-15:0) + Pyrophosphate; catalyst: Phosphatidate cytidylyltransferase 2 (CDS2); EC 2.7.7.41
5. CDP-DG(a-13:0/a-15:0) + Glycerol 3-phosphate => Cytidine monophosphate + PGP(a-13:0/a-15:0); catalyst: CDP-diacylglycerol--glycerol-3-phosphate 3-phosphatidyltransferase, mitochondrial (PGS1); EC 2.7.8.5
6. Water + PGP(a-13:0/a-15:0) => PG(a-13:0/a-15:0) + Phosphate; catalyst: Phosphatidylglycerophosphatase and protein-tyrosine phosphatase 1 (PTPMT1)
7. PG(a-13:0/a-15:0) + CDP-DG(i-20:0/18:2(9Z,11Z)) => Cytidine monophosphate + CL(a-13:0/a-15:0/i-20:0/18:2(9Z,11Z)); catalyst: Cardiolipin synthase (CRLS1)

## Linked pathways
Glycolysis via Dihydroxyacetone phosphate

## Proteins
Phosphatidate cytidylyltransferase 2 (CDS2, O95674); Cardiolipin synthase (CRLS1, Q9UJA2); CDP-diacylglycerol--glycerol-3-phosphate 3-phosphatidyltransferase, mitochondrial (PGS1, Q32NB8); Glycerol-3-phosphate acyltransferase 1, mitochondrial (GPAM, Q9HCL2); Glycerol-3-phosphate dehydrogenase [NAD(+)], cytoplasmic (GPD1, P21695); Phosphatidylglycerophosphatase and protein-tyrosine phosphatase 1 (PTPMT1, Q8WUK0); 1-acyl-sn-glycerol-3-phosphate acyltransferase epsilon (AGPAT5, Q9NUQ2)

## Metabolites
Anteisopentadecanoyl-CoA; Anteisotridecanoyl-CoA; CDP-DG(a-13:0/a-15:0); CDP-DG(i-20:0/18:2(9Z,11Z)); CL(a-13:0/a-15:0/i-20:0/18:2(9Z,11Z)); Coenzyme A; Cytidine monophosphate; Cytidine triphosphate; Dihydroxyacetone phosphate; Glycerol 3-phosphate; Hydrogen Ion; LPA(a-13:0/0:0); NAD; NADH; PA(a-13:0/a-15:0); PG(a-13:0/a-15:0); PGP(a-13:0/a-15:0); Phosphate; Pyrophosphate; Water

## Description
Cardiolipin (CL) is an important component of the inner mitochondrial membrane where it constitutes about 20% of the total lipid composition. It is essential for the optimal function of numerous enzymes that are involved in mitochondrial energy metabolism. (Wikipedia) Cardiolipin biosynthesis occurs mainly in the mitochondria, but there also exists an alternative synthesis route for CDP-diacylglycerol that takes place in the endoplasmic reticulum. This second route may supplement this pathway. All membrane-localized enzymes are coloured dark green in the image. First, dihydroxyacetone phosphate (or glycerone phosphate) from glycolysis is used by the cytosolic enzyme glycerol-3-phosphate dehydrogenase [NAD(+)] to synthesize sn-glycerol 3-phosphate. Second, the mitochondrial outer membrane enzyme glycerol-3-phosphate acyltransferase esterifies an acyl-group to the sn-1 position of sn-glycerol 3-phosphate to form 1-acyl-sn-glycerol 3-phosphate (lysophosphatidic acid or LPA). Third, the enzyme 1-acyl-sn-glycerol-3-phosphate acyltransferase converts LPA into phosphatidic acid (PA or 1,2-diacyl-sn-glycerol 3-phosphate) by esterifying an acyl-group to the sn-2 position of the glycerol backbone. PA is then transferred to the inner mitochondrial membrane to continue cardiolipin synthesis. Fourth, magnesium-dependent phosphatidate cytidylyltransferase catalyzes the conversion of PA into CDP-diacylglycerol. Fifth, CDP-diacylglycerol--glycerol-3-phosphate 3-phosphatidyltransferase synthesizes phosphatidylglycerophosphate (PGP). Sixth, phosphatidylglycerophosphatase and protein-tyrosine phosphatase dephosphorylates PGP to form phosphatidylglycerol (PG). Last, cardiolipin synthase catalyzes the synthesis of cardiolipin by transferring a phosphatidyl group from a second CDP-diacylglycerol to PG. It requires a divalent metal cation cofactor. Newly synthesized cardiolipins undergo remodeling, a process carried out by the enzyme tafazzin. A mutated tafazzin gene disrupts this post-synthetic remodeling and causes Barth syndrome (BTHS), an X-linked human disease (PMID: 16973164). BTHS patients seem to lack acyl specificity and consequently, many potential cardiolipin species can exist (PMID: 16226238).

## References
PMID 16678169, PMID 21173190, PMID 22409430, PMID 18238778, PMID 16460752, PMID 24549054, PMID 7772607, PMID 14702039, PMID 17974005